Cardiolipin Biosynthesis CL(10:0/12:0/15:1(9Z)/25:0) (SMP0003002, PW003800)

Organism: Saccharomyces cerevisiae
Category: Metabolite Pathway / Metabolic

Steps
1. Hydrogen Ion + Glycerone phosphate + NADPH => NADP + Glycerol 3-phosphate
2. (2E)-Hexadecenoyl-CoA + Glycerol 3-phosphate => Coenzyme A + 1-palmitoylglycerol 3-phosphate; catalysed by Glycerol-3-phosphate O-acyltransferase (GPT2, SCT1)
3. Palmityl-CoA + 1-palmitoylglycerol 3-phosphate => Coenzyme A + PA(10:0/12:0); catalysed by oleoyl-CoA: lysophosphatidate acyltransferase (LOA1, ALE1, TGL4, SLC1, TGL5)
4. Transport: PA(10:0/12:0) [Endoplasmic Reticulum] => PA(10:0/12:0) [Mitochondrial Outer Membrane]; transporter: ERMES COMPLEX (MMM1, MDM12, MDM10, MDM34)
5. Transport: PA(10:0/12:0) [Mitochondrial Outer Membrane] => PA(10:0/12:0) [Inner Membrane]; transporter: Ups1/Mdm35p heterodimer (UPS1, MDM35)
6. PA(10:0/12:0) + Cytidine triphosphate + Hydrogen Ion => CDP-DG(10:0/12:0) + Pyrophosphate; catalysed by Phosphatidate cytidylyltransferase (CDS1, TAM41); EC 2.7.7.41
7. CDP-DG(10:0/12:0) + Glycerol 3-phosphate => Cytidine monophosphate + PGP(16:0/16:0) + Hydrogen Ion; catalysed by CDP-diacylglycerol--glycerol-3-phosphate 3-phosphatidyltransferase (PGS1); EC 2.7.8.5
8. Water + PGP(16:0/16:0) => PG(16:0/16:0) + Phosphate; catalysed by Phosphatidylglycerophosphatase GEP4, mitochondrial (GEP4); EC 3.1.3.27
9. PG(16:0/16:0) + CDP-DG(15:1(9Z)/25:0) => Cytidine monophosphate + Hydrogen Ion + CL(10:0/12:0/15:1(9Z)/25:0); catalysed by Cardiolipin synthase (CMP-forming) (CRD1); EC 2.7.8.41
10. CL(10:0/12:0/15:1(9Z)/25:0) => CL(10:0/12:0/15:1(9Z)/25:0) (the change is not specified)
11. CL(10:0/12:0/15:1(9Z)/25:0) => 1-MLCL(0:0/16:0/16:0/16:0); catalysed by lipase Cldp1 (CENPK1137D_3078)
12. 1-MLCL(0:0/16:0/16:0/16:0) => 2-MLCL(16:0/16:0/16:0/0:0)
13. 2-MLCL(16:0/16:0/16:0/0:0) => 2-MLCL(16:0/16:0/16:0/0:0) (the change is not specified)
14. 2-MLCL(16:0/16:0/16:0/0:0) => CL(10:0/12:0/15:1(9Z)/25:0); catalysed by transacylase Taz1p (CENPK1137D_1833)

Proteins
Glycerol-3-phosphate O-acyltransferase 2 (GPT2, P36148); Glycerol-3-phosphate O-acyltransferase 1 (SCT1, P32784); acyl-CoA:lyso-phospholipid acyltransferase (ALE1, Q08548); Probable 1-acyl-sn-glycerol-3-phosphate acyltransferase (SLC1, P33333); Lipase 4 (TGL4, P36165); Lysophosphatidic acid:oleoyl-CoA acyltransferase 1 (LOA1, Q06508); Lipase 5 (TGL5, Q12043); CDP-diacylglycerol--glycerol-3-phosphate 3-phosphatidyltransferase (PGS1, P25578); Phosphatidate cytidylyltransferase, mitochondrial (TAM41, P53230); Phosphatidylglycerophosphatase GEP4, mitochondrial (GEP4, P38812); Protein UPS1, mitochondrial (UPS1, Q05776); Mitochondrial distribution and morphology protein 34 (MDM34, P53083); Phosphatidate cytidylyltransferase (CDS1, P38221); Mitochondrial distribution and morphology protein 35 (MDM35, O60200); Maintenance of mitochondrial morphology protein 1 (MMM1, P41800); Mitochondrial distribution and morphology protein 10 (MDM10, P18409); Mitochondrial distribution and morphology protein 12 (MDM12, Q92328); Cardiolipin synthase (CMP-forming) (CRD1, Q07560); lipase Cldp1 (CENPK1137D_3078, N1P9W4); transacylase Taz1p (CENPK1137D_1833, N1NWI7)

Metabolites
(2E)-Hexadecenoyl-CoA; 1-MLCL(0:0/16:0/16:0/16:0); 1-palmitoylglycerol 3-phosphate; 2-MLCL(16:0/16:0/16:0/0:0); CDP-DG(10:0/12:0); CDP-DG(15:1(9Z)/25:0); CL(10:0/12:0/15:1(9Z)/25:0); Coenzyme A; Cytidine monophosphate; Cytidine triphosphate; Glycerol 3-phosphate; Glycerone phosphate; Hydrogen Ion; NADP; NADPH; PA(10:0/12:0); PG(16:0/16:0); PGP(16:0/16:0); Palmityl-CoA; Phosphate; Pyrophosphate; Water

Description
The biosynthesis of cardiolipin (CL) begins in the endoplasmic reticulum. Glycerone phosphate interacts with an NADPH resulting in the release of NADP and glycerol 3-phosphate. Glycerol 3-phosphate reacts with glycerol-3-phosphate O-acyltransferase resulting in the release of 1-acyl-sn-glycerol 3-phosphate (lysophosphatidic acid or LysoPA). The resulting compound reacts with an acyl-CoA via lysophosphatidate acyltransferase, resulting in the release of a phosphatidic acid (PA or 1,2-diacyl-sn-glycerol 3-phosphate). Phosphatidic acid is transported to the mitochondrial outer membrane. Once in, it gets transported into the mitochondrial inner membrane. The phosphatidic acid reacts with cytidine triphosphate through a phosphatidate cytidyltransferase resulting in the release of a CDP-diacylglycerol (CDP-DG). The resulting compound reacts with a glycerol 3-phosphate through a CDP-diacylglycerol-glycerol-3-phosphate 3-phosphatidyltransferase resulting in the release of cytidine monophosphate and phosphatidylglycerophosphate (PGP). PGP reacts with phosphatidylglycerophosphatase GEP4 resulting in the release of phosphatidylglycerol (PG). PG reacts with a CDP-DG through a cardiolipin synthase resulting in the release of CL and cytidine monophosphate. Cardiolipin remodelling begins with the removal of an acyl chain to form 1-monolysocardiolipin (1-MLCL) via the lipase Cld1p. This is followed by the enzyme Taz1p transferring an acyl chain from a phospholipid (e.g. phosphatidylcholine) to reform cardiolipin.

References
PMID 8196651, PMID 7961476, PMID 15210723, PMID 7476212, PMID 8789261, PMID 9169874, PMID 11544256, PMID 8196765, PMID 24374639, PMID 7608137, PMID 1332308, PMID 8972579, PMID 8203164